HOT1A3_NCBI_EC_numbers_gapfill_model_SEED_model (wosnat/HOT1A3-model): Naphthalene degradation
Organism: an organism or community that the file does not name
6 reactions and 7 genes.
The model file names no subsystems; reactions are grouped by the subsystem or pathway that their identifiers have in BiGG, VMH, KEGG or MetaCyc, so a group may be only a fragment of its pathway.

- H2O + 2-Hydroxy-3-methylbenzalpyruvate <-> Pyruvate + 3-Methylsalicylaldehyde in the cytosol_0. rxn04722 (EC 4.2.1.-), encoded by ACZ81_RS00075.
- H2O + 2-Hydroxy-4-hydroxymethylbenzalpyruvate <-> Pyruvate + 4-Hydroxymethylsalicylaldehyde in the cytosol_0. rxn04743 (EC 4.2.1.-), encoded by ACZ81_RS00075.
- Pyruvate + Salicylaldehyde <-> H2O + trans-O-Hydroxybenzylidenepyruvate in the cytosol_0. 3E 4 2 hydroxyphenyl 2 oxobut 3 enoate hydro lyase (EC 4.1.2.45, 4.2.1.-), encoded by ACZ81_RS00075.
- H2O + 2-Hydroxy-3-carboxybenzalpyruvate <-> Pyruvate + 3-Formylsalicylic acid in the cytosol_0. rxn04732 (EC 4.2.1.-), encoded by ACZ81_RS00075.
- H2O + Naphthyl-2-methylene-succinyl-CoA <-> Naphthyl-2-hydroxymethyl-succinyl CoA in the cytosol_0. rxn04715 (EC 4.2.1.-), encoded by ACZ81_RS00075.
- CoA + Naphthyl-2-oxomethyl-succinyl-CoA <-> Succinyl-CoA + 2-Naphthoyl-CoA in the cytosol_0. rxn04717 (EC 2.3.1.-), encoded by ACZ81_RS04785 or ACZ81_RS13925 or ACZ81_RS13790 or ACZ81_RS05380 or ACZ81_RS05590 or ACZ81_RS10455.

Genes: ACZ81_RS00075, ACZ81_RS04785, ACZ81_RS13925, ACZ81_RS13790, ACZ81_RS05380, ACZ81_RS05590, ACZ81_RS10455